Organism: Bos taurus
Category: Metabolic
Propagated by homology from PW025960

Summary
A triglyceride (TG, triacylglycerol, TAG, or triacylglyceride) is an ester derived from glycerol and three fatty acids. Triglycerides are the main constituents of body fat in humans and other animals, as well as vegetable fat. They are also present in the blood to enable the bidirectional transference of adipose fat and blood glucose from the liver, and are a major component of human skin oils. (Wikipedia) De novo biosynthesis of triglycerides is also known as the phosphatidic acid pathway, and it is mainly associated with the liver and adipose tissue. All membrane-localized enzymes are coloured dark green in the image. First, dihydroxyacetone phosphate (or glycerone phosphate) from glycolysis is used by the cytosolic enzyme glycerol-3-phosphate dehydrogenase [NAD(+)] to synthesize sn-glycerol 3-phosphate. Second, the mitochondrial outer membrane enzyme glycerol-3-phosphate acyltransferase esterifies an acyl-group to the sn-1 position of sn-glycerol 3-phosphate to form 1-acyl-sn-glycerol 3-phosphate (lysophosphatidic acid or LPA). The next three steps are localized to the endoplasmic reticulum membrane. The enzyme 1-acyl-sn-glycerol-3-phosphate acyltransferase converts LPA into phosphatidic acid (1,2-diacyl-sn-glycerol 3-phosphate) by esterifying an acyl-group to the sn-2 position of the glycerol backbone. Next, magnesium-dependent phosphatidate phosphatase catalyzes the conversion of phosphatidic acid into diacylglycerol. Last, the enzyme diacylglycerol O-acyltransferase synthesizes triacylglycerol from diacylglycerol and a fatty acyl-CoA.

Proteins
Glycerol-3-phosphate dehydrogenase [NAD(+)], cytoplasmic (GPD1, Q5EA88)

Metabolites
Adrenoyl-CoA; Coenzyme A; DG(22:2(13Z,16Z)/20:3(5Z,8Z,11Z)/0:0); Dihydroxyacetone phosphate; Docosadienoyl-CoA; Glycerol 3-phosphate; Hydrogen Ion; LysoPA(22:2(13Z,16Z)/0:0); Meadoyl-CoA; NAD; NADH; PA(22:2(13Z,16Z)/20:3(5Z,8Z,11Z)); Phosphate; TG(22:2(13Z,16Z)/20:3(5Z,8Z,11Z)/22:4(7Z,10Z,13Z,16Z)); Water

Reactions among these elements
1. Dihydroxyacetone phosphate + NADH => Glycerol 3-phosphate + NAD; catalyst: Glycerol-3-phosphate dehydrogenase [NAD(+)], cytoplasmic (GPD1)
2. Docosadienoyl-CoA + Glycerol 3-phosphate => Coenzyme A + LysoPA(22:2(13Z,16Z)/0:0); catalyst: Glycerol-3-phosphate acyltransferase (GNPAT)
3. LysoPA(22:2(13Z,16Z)/0:0) + Meadoyl-CoA => Coenzyme A + PA(22:2(13Z,16Z)/20:3(5Z,8Z,11Z)); catalyst: 1-Acyl-sn-glycerol-3-phosphate acyltransferase
4. PA(22:2(13Z,16Z)/20:3(5Z,8Z,11Z)) + Water => DG(22:2(13Z,16Z)/20:3(5Z,8Z,11Z)/0:0) + Phosphate; catalyst: Phosphatidate phosphatase
5. DG(22:2(13Z,16Z)/20:3(5Z,8Z,11Z)/0:0) + Adrenoyl-CoA => TG(22:2(13Z,16Z)/20:3(5Z,8Z,11Z)/22:4(7Z,10Z,13Z,16Z)) + Coenzyme A; catalyst: Diacylglycerol O-acyltransferase

Pathway: De Novo Triacylglycerol Biosynthesis TG(22:2(13Z,16Z)/20:3(5Z,8Z,11Z)/22:4(7Z,10Z,13Z,16Z)) (PW159008)